One subsystem of Serinicoccus-marinus (paromita98/RECONSTRUCTION-OF-GENOME-SCALE-METABOLIC-MODEL), a genome-scale metabolic model of Serinicoccus marinus: 4 reactions and 1 gene.

1. N-Acetyl-D-glucosamine-6-phosphate amidohydrolase, EC 3.5.1.25, 3.5.1.80
   H2O + N-Acetyl-D-glucosamine 6-phosphate → Acetate + D-Glucosamine phosphate  (cytosol)
   KEGG R02059; MetaNetX MNXR95528

2. N-Acetyl-D-galactosamine 6-phosphate amidohydrolase, EC 3.5.1.25, 3.5.1.80
   H2O + N-Acetyl-D-galactosamine 6-phosphate ⇌ Acetate + D-Galactosamine 6-phosphate  (cytosol)
   KEGG R05168; MetaNetX MNXR109369

3. D-glucosamine-6-phosphate aminohydrolase (ketol isomerizing), EC 3.5.99.6, 5.3.1.10
   H2O + D-Glucosamine phosphate → NH3 + D-fructose-6-phosphate  (cytosol)
   Genes: NZ_CP043808_1_1385839_1386564
   KEGG R00765; MetaNetX MNXR99905

4. D-glucosamine-6-phosphate aminohydrolase (ketol isomerizing), EC 3.5.99.6, 5.3.1.10
   H2O + D-Glucosamine phosphate → NH3 + 6-O-phosphonato-beta-D-fructofuranose  (cytosol)
   Genes: NZ_CP043808_1_1385839_1386564

Subsystem: N-acetylglucosamine degradation I